One subsystem of AGORA2 Streptococcus pneumoniae NP112, a genome-scale metabolic model of Streptococcus pneumoniae NP112, version 2.01: 30 reactions and 30 genes.

reaction | equation | compartment | EC | gene rule | PMID
6-phospho-beta-glucosidase | Water + Salicin 6-phosphate → 2-(Hydroxymethyl)phenol + D-Glucose 6-phosphate | cytosol | 3.2.1.86 | SPAR141_RS04365 or SPAR141_RS06275 or SPAR141_RS05595 | -
alpha-D-Glucose 6-phosphate ketol-isomerase | D-Glucose 6-phosphate ⇌ beta-D-glucose 6-phosphate | cytosol | 5.3.1.9 | SPAR141_RS12650 | -
beta-D-Glucose 6-phosphate ketol-isomerase | beta-D-glucose 6-phosphate ⇌ D-Fructose 6-phosphate | cytosol | 5.3.1.9 | SPAR141_RS12650 | -
Phosphofructokinase | ATP + D-Fructose 6-phosphate → ADP + D-Fructose 1,6-bisphosphate + proton | cytosol | 2.7.1.11 | 760882.3.843_22.peg | -
Fructose-Bisphosphate Aldolase | D-Fructose 1,6-bisphosphate ⇌ Dihydroxyacetone phosphate + Glyceraldehyde 3-phosphate | cytosol | 4.1.2.13 | 760882.3.560_5.peg | -
Triose-Phosphate Isomerase | Dihydroxyacetone phosphate ⇌ Glyceraldehyde 3-phosphate | cytosol | 5.3.1.1 | 760882.3.1475_45.peg | -
glyceraldehyde-3-phosphate dehydrogenase (NADP+) irreversible | Glyceraldehyde 3-phosphate + Water + Nicotinamide adenine dinucleotide phosphate → 3-Phospho-D-glycerate + 2 proton + Nicotinamide adenine dinucleotide phosphate - reduced | cytosol | - | SPAR141_RS08090 | -
Phosphoglycerate Kinase | 3-Phospho-D-glycerate + ATP ⇌ 3-Phospho-D-glyceroyl phosphate + ADP | cytosol | 2.7.2.3 | 760882.3.472_30.peg | -
Glyceraldehyde-3-Phosphate Dehydrogenase | Glyceraldehyde 3-phosphate + Nicotinamide adenine dinucleotide + hydrogenphosphate ⇌ 3-Phospho-D-glyceroyl phosphate + proton + Nicotinamide adenine dinucleotide - reduced | cytosol | 1.2.1.12, 1.2.1.59 | 760882.3.1885_11.peg | -
D-Glyceraldehyde-3-phosphate:NADP+ oxidoreductase(phosphorylating) | Glyceraldehyde 3-phosphate + Nicotinamide adenine dinucleotide phosphate + hydrogenphosphate ⇌ 3-Phospho-D-glyceroyl phosphate + proton + Nicotinamide adenine dinucleotide phosphate - reduced | cytosol | 1.2.1.13, 1.2.1.59 | 760882.3.1048_12.peg | -
Phosphoglycerate Mutase | D-Glycerate 2-phosphate ⇌ 3-Phospho-D-glycerate | cytosol | 5.4.2.1, 5.4.2.11, 5.4.2.12 | 760882.3.1555_33.peg | -
Glucose-6-Phosphate Isomerase | D-Glucose 6-phosphate ⇌ D-Fructose 6-phosphate | cytosol | 5.3.1.9 | 760882.3.1943_27.peg | -
Phosphoglucomutase | D-Glucose 1-phosphate ⇌ D-Glucose 6-phosphate | cytosol | 5.4.2.2, 5.4.2.5, 5.4.2.8 | SPAR141_RS09725 | -
Salicin 6 phosphate glucohydrolase | Water + Salicin 6-phosphate → 2-(Hydroxymethyl)phenol + beta-D-glucose 6-phosphate | cytosol | 3.2.1.86 | SPAR141_RS05595 or SPAR141_RS06275 or SPAR141_RS04365 | -
Arbutin 6-phosphate glucohydrolase | Arbutin 6-phosphate + Water → D-Glucose 6-phosphate + Hydroquinone | cytosol | 3.2.1.86 | SPAR141_RS04365 or SPAR141_RS05595 or SPAR141_RS06275 | -
Arbutin 6-phosphate glucohydrolase | Arbutin 6-phosphate + Water → beta-D-glucose 6-phosphate + Hydroquinone | cytosol | 3.2.1.86 | SPAR141_RS04365 or SPAR141_RS05595 or SPAR141_RS06275 | -
Acetyl Coenzyme A Synthetase | Acetate + ATP + Coenzyme A → Acetyl-CoA + AMP + Diphosphate | cytosol | 6.2.1.1 | - | -
pyruvate dehydrogenase (dihydrolipoamide) reversible | S-Acetyldihydrolipoamide + Coenzyme A ⇌ Acetyl-CoA + dihydrolipoamide | cytosol | 2.3.1.12 | SPAR141_RS08190 | -
pyruvate dehydrogenase (dihydrolipoamide dehydrogenase) | dihydrolipoamide + Nicotinamide adenine dinucleotide → proton + lipoamide + Nicotinamide adenine dinucleotide - reduced | cytosol | 1.8.1.4 | SPAR141_RS08185 or SPAR141_RS10185 | -
alcohol dehydrogenase (ethanol) | Ethanol + Nicotinamide adenine dinucleotide ⇌ Acetaldehyde + proton + Nicotinamide adenine dinucleotide - reduced | cytosol | 1.1.1.1, 1.1.1.71 | SPAR141_RS12365 or SPAR141_RS04305 or SPAR141_RS11435 | -
6-phospho-beta-glucosidase | 6-Phospho-beta-D-glucosyl-(1,4)-D-glucose + Water → D-Glucose 6-phosphate + D-glucose | cytosol | 3.2.1.86 | SPAR141_RS04365 or SPAR141_RS05595 or SPAR141_RS06275 | -
aldose 1-epimerase (glucose), reversible | beta D-glucose ⇌ D-glucose | cytosol | 5.1.3.3 | SPAR141_RS03345 | -
Hexokinase (D-Glucose:ATP) | ATP + D-glucose → ADP + D-Glucose 6-phosphate + proton | cytosol | 2.7.1.1, 2.7.1.2 | SPAR141_RS05995 | -
Enolase | D-Glycerate 2-phosphate ⇌ Water + Phosphoenolpyruvate | cytosol | 4.2.1.11 | 760882.3.1057_3.peg | -
Pyruvate Kinase | ADP + proton + Phosphoenolpyruvate → ATP + Pyruvate | cytosol | 2.7.1.40 | 760882.3.844_36.peg | -
L-Lactate Dehydrogenase | L-lactate + Nicotinamide adenine dinucleotide ⇌ proton + Nicotinamide adenine dinucleotide - reduced + Pyruvate | cytosol | 1.1.1.27 | SPAR141_RS08455 | -
fructose-1-phosphate kinase | ATP + D-Fructose 1-phosphate → ADP + D-Fructose 1,6-bisphosphate + proton | cytosol | 2.7.1.56 | SPAR141_RS06950 and SPAR141_RS08305 | -
glucose-1-phosphate adenylyltransferase | ATP + D-Glucose 1-phosphate + proton → ADP alpha-D-glucoside(2-) + Diphosphate | cytosol | 2.7.7.27 | SPAR141_RS08100 and SPAR141_RS08105 | -
ATPD-glucose 6-phosphotransferase | ATP + beta D-glucose → ADP + beta-D-glucose 6-phosphate + proton | cytosol | 2.7.1.1 | SPAR141_RS05995 | -
Phosphofructokinase | ATP + D-Tagatose 6-phosphate → ADP + proton + D-Tagatose 1,6-biphosphate | cytosol | 2.7.1.11 | (SPAR141_RS08305 and SPAR141_RS06950) or SPAR141_RS07055 | -

Genes: SPAR141_RS04365, SPAR141_RS06275, SPAR141_RS05595, SPAR141_RS12365, SPAR141_RS04305, SPAR141_RS11435, SPAR141_RS08090, 760882.3.1057_3.peg, 760882.3.560_5.peg, SPAR141_RS06950, SPAR141_RS08305, SPAR141_RS12650, SPAR141_RS03345, 760882.3.1885_11.peg, 760882.3.1048_12.peg, SPAR141_RS08100, SPAR141_RS08105, SPAR141_RS05995, SPAR141_RS08455, SPAR141_RS08190, SPAR141_RS08185, SPAR141_RS10185, 760882.3.843_22.peg, SPAR141_RS07055, 760882.3.1943_27.peg, 760882.3.472_30.peg, 760882.3.1555_33.peg, SPAR141_RS09725, 760882.3.844_36.peg, 760882.3.1475_45.peg

Subsystem: Glycolysis/gluconeogenesis